# Carbon metabolism - Acinetobacter baumannii AB307-0294
KEGG pathway abb01200
Organism: Acinetobacter baumannii AB307-0294 (Prokaryotes > Bacteria > other Gammaproteobacteria > Acinetobacter)
Genes are placed on KEGG's reference pathway by orthology. The organism may not use every step.
Class: Pathway map

Carbon metabolism is the most basic aspect of life. This map presents an overall view of central carbon metabolism, where the number of carbons is shown for each compound denoted by a circle, excluding a cofactor (CoA, CoM, THF, or THMPT) that is replaced by an asterisk. The map contains carbon utilization pathways of glycolysis (map00010), pentose phosphate pathway (map00030), and citrate cycle (map00020), and six known carbon fixation pathways (map00710 and map00720) as well as some pathways of methane metabolism (map00680). The six carbon fixation pathways are: (1) reductive pentose phosphate cycle (Calvin cycle) in plants and cyanobacteria that perform oxygenic photosynthesis, (2) reductive citrate cycle in photosynthetic green sulfur bacteria and some chemolithoautotrophs, (3) 3-hydroxypropionate bi-cycle in photosynthetic green nonsulfur bacteria, two variants of 4-hydroxybutyrate pathways in Crenarchaeota called (4) hydroxypropionate-hydroxybutyrate cycle and (5) dicarboxylate-hydroxybutyrate cycle, and (6) reductive acetyl-CoA pathway in methanogenic bacteria.

## Citrate cycle (TCA cycle, Krebs cycle) (module M00009, complete in this genome)
1) Acetyl-CoA + Oxaloacetate <=> Citrate. Citrate + CoA <=> Acetyl-CoA + H2O + Oxaloacetate (R00351, EC 2.3.3.1, 2.3.3.5). Catalysed by citrate synthase: gltA (ABBFA_00755); 2-methylcitrate synthase: prpC (ABBFA_03406).
2) Citrate => Isocitrate. Citrate <=> cis-Aconitate + H2O (R01325, EC 4.2.1.3). Catalysed by aconitate hydratase: acnA_1 (ABBFA_02976); aconitate hydratase 2 / 2-methylisocitrate dehydratase: acnB (ABBFA_01318). Then: Isocitrate <=> cis-Aconitate + H2O (R01900, EC 4.2.1.3). Catalysed by aconitate hydratase: acnA_1; aconitate hydratase 2 / 2-methylisocitrate dehydratase: acnB. Alternatively: Citrate <=> Isocitrate (R01324, EC 4.2.1.3). Catalysed by aconitate hydratase: acnA_1; aconitate hydratase 2 / 2-methylisocitrate dehydratase: acnB.
3) Isocitrate => 2-Oxoglutarate. Isocitrate + NADP+ <=> Oxalosuccinate + NADPH + H+ (R01899, EC 1.1.1.42). Catalysed by isocitrate dehydrogenase: icd_1 (ABBFA_00957), icd_2 (ABBFA_00959). Then: Oxalosuccinate <=> 2-Oxoglutarate + CO2 (R00268, EC 1.1.1.42). Catalysed by isocitrate dehydrogenase: icd_1, icd_2. Alternatively: Isocitrate + NADP+ <=> 2-Oxoglutarate + CO2 + NADPH + H+ (R00267, EC 1.1.1.42). Catalysed by isocitrate dehydrogenase: icd_1, icd_2.
4) 2-Oxoglutarate + Enzyme N6-(lipoyl)lysine => [Dihydrolipoyllysine-residue succinyltransferase] S-succinyldihydrolipoyllysine. 2-Oxoglutarate + Thiamin diphosphate <=> 3-Carboxy-1-hydroxypropyl-ThPP + CO2 (R00621, EC 1.2.4.2). Catalysed by 2-oxoglutarate dehydrogenase E1 component: sucA (ABBFA_00760). Then: 3-Carboxy-1-hydroxypropyl-ThPP + Enzyme N6-(lipoyl)lysine <=> [Dihydrolipoyllysine-residue succinyltransferase] S-succinyldihydrolipoyllysine + Thiamin diphosphate (R03316, EC 1.2.4.2). Catalysed by 2-oxoglutarate dehydrogenase E1 component: sucA. Alternatively: 2-Oxoglutarate + Enzyme N6-(lipoyl)lysine <=> [Dihydrolipoyllysine-residue succinyltransferase] S-succinyldihydrolipoyllysine + CO2 (R01700, EC 1.2.4.2). Catalysed by 2-oxoglutarate dehydrogenase E1 component: sucA.
5) [Dihydrolipoyllysine-residue succinyltransferase] S-succinyldihydrolipoyllysine => Succinyl-CoA + Enzyme N6-(dihydrolipoyl)lysine. Succinyl-CoA + Enzyme N6-(dihydrolipoyl)lysine <=> CoA + [Dihydrolipoyllysine-residue succinyltransferase] S-succinyldihydrolipoyllysine (R02570, EC 2.3.1.61). Catalysed by 2-oxoglutarate dehydrogenase E2 component (dihydrolipoamide succinyltransferase): sucB (ABBFA_00761).
6) Enzyme N6-(dihydrolipoyl)lysine => Enzyme N6-(lipoyl)lysine. Enzyme N6-(dihydrolipoyl)lysine + NAD+ <=> Enzyme N6-(lipoyl)lysine + NADH + H+ (R07618, EC 1.8.1.4). Catalysed by dihydrolipoyl dehydrogenase: pdhD (ABBFA_00533), lpdG (ABBFA_00762), ABBFA_01768.
7) Succinyl-CoA <=> Succinate. ATP + Succinate + CoA <=> ADP + Orthophosphate + Succinyl-CoA (R00405, EC 6.2.1.5). Catalysed by succinyl-CoA synthetase alpha subunit: sucD (ABBFA_00764); succinyl-CoA synthetase beta subunit: sucC (ABBFA_00763). Alternatively: Succinyl-CoA + Acetate <=> Acetyl-CoA + Succinate (R10343, EC 2.8.3.18). Catalysed by succinyl-CoA:acetate CoA-transferase: cat1 (ABBFA_00284).
8) Succinate <=> Fumarate. Quinone + Succinate <=> Hydroquinone + Fumarate (R02164, EC 1.3.5.1). Catalysed by succinate dehydrogenase flavoprotein subunit: sdhA_1 (ABBFA_00758); succinate dehydrogenase iron-sulfur subunit: sdhB (ABBFA_00759); succinate dehydrogenase cytochrome b subunit: sdhC (ABBFA_00756); succinate dehydrogenase membrane anchor subunit: sdhD (ABBFA_00757).
9) Fumarate <=> (S)-Malate. (S)-Malate <=> Fumarate + H2O (R01082, EC 4.2.1.2). Catalysed by fumarate hydratase, class I: fumB (ABBFA_03027); fumarate hydratase, class II: fumC (ABBFA_01439).
10) (S)-Malate => Oxaloacetate. (S)-Malate + NAD+ <=> Oxaloacetate + NADH + H+ (R00342, EC 1.1.1.37). Catalysed by malate dehydrogenase: mdh_1 (ABBFA_00494). Alternatively: (S)-Malate + Quinone <=> Oxaloacetate + Hydroquinone (R00361, EC 1.1.5.4). Catalysed by malate dehydrogenase (quinone): mqo (ABBFA_02662).

## Methylcitrate cycle (module M00982, complete in this genome)
1) Oxaloacetate + Propanoyl-CoA <=> 2-Methylcitrate. 2-Methylcitrate + CoA <=> Propanoyl-CoA + Oxaloacetate + H2O (R00931, EC 2.3.3.5). Catalysed by 2-methylcitrate synthase: prpC.
2) 2-Methylcitrate => 2-Methyl-trans-aconitate. 2-Methylcitrate <=> 2-Methyl-trans-aconitate + H2O (R11263, EC 4.2.1.117). Catalysed by 2-methylcitrate dehydratase (2-methyl-trans-aconitate forming): acnA_2 (ABBFA_03405).
3) 2-Methyl-trans-aconitate <=> (Z)-But-2-ene-1,2,3-tricarboxylate (R11264, EC 5.3.3.-). Catalysed by 2-methylaconitate isomerase: mii (ABBFA_00706).
4) (Z)-But-2-ene-1,2,3-tricarboxylate <=> (2S,3R)-3-Hydroxybutane-1,2,3-tricarboxylate. (2S,3R)-3-Hydroxybutane-1,2,3-tricarboxylate <=> (Z)-But-2-ene-1,2,3-tricarboxylate + H2O (R04425, EC 4.2.1.99). Catalysed by aconitate hydratase 2 / 2-methylisocitrate dehydratase: acnB; aconitate hydratase A / 2-methylisocitrate dehydratase: acnA_1.
5) (2S,3R)-3-Hydroxybutane-1,2,3-tricarboxylate <=> Succinate. (2S,3R)-3-Hydroxybutane-1,2,3-tricarboxylate <=> Pyruvate + Succinate (R00409, EC 4.1.3.30). Catalysed by isocitrate/methylisocitrate lyase: ABBFA_02579; methylisocitrate lyase: prpB (ABBFA_03407).
6) Succinate <=> Fumarate. Reaction R02164 (sdhA_1, sdhB, sdhC, sdhD), as in step 8 of module M00009.
7) Fumarate <=> (S)-Malate. Reaction R01082 (fumB, fumC), as in step 9 of module M00009.
8) (S)-Malate => Oxaloacetate. Reaction R00342 (mdh_1), as in step 10 of module M00009. Alternatively: Reaction R00361 (mqo), as in step 10 of module M00009.

## Pentose phosphate pathway, non-oxidative phase, fructose-6P => ribose-5P (module M00007, complete in this genome)
1) D-Fructose 6-phosphate + D-Glyceraldehyde 3-phosphate <=> D-Erythrose 4-phosphate + D-Xylulose 5-phosphate (R01067, EC 2.2.1.1). Catalysed by transketolase: tktA (ABBFA_01933), dxs_2 (ABBFA_02616), tktB (ABBFA_02617).
2) D-Erythrose 4-phosphate + D-Fructose 6-phosphate <=> Sedoheptulose 7-phosphate + D-Glyceraldehyde 3-phosphate. Sedoheptulose 7-phosphate + D-Glyceraldehyde 3-phosphate <=> D-Erythrose 4-phosphate + D-Fructose 6-phosphate (R08575, EC 2.2.1.2). Catalysed by transaldolase: tal (ABBFA_01389).
3) Sedoheptulose 7-phosphate + D-Glyceraldehyde 3-phosphate <=> D-Ribose 5-phosphate + D-Xylulose 5-phosphate (R01641, EC 2.2.1.1). Catalysed by transketolase: tktA, dxs_2, tktB.
4) D-Xylulose 5-phosphate <=> D-Ribulose 5-phosphate. D-Ribulose 5-phosphate <=> D-Xylulose 5-phosphate (R01529, EC 5.1.3.1). Catalysed by ribulose-phosphate 3-epimerase: rpe (ABBFA_02888).
5) D-Ribulose 5-phosphate <=> D-Ribose 5-phosphate. D-Ribose 5-phosphate <=> D-Ribulose 5-phosphate (R01056, EC 5.3.1.6). Catalysed by ribose 5-phosphate isomerase A: rpiA (ABBFA_01520).

## Glyoxylate cycle (module M00012, complete in this genome)
1) Acetyl-CoA + Oxaloacetate <=> Citrate. Reaction R00351 (gltA, prpC), as in step 1 of module M00009.
2) Citrate => cis-Aconitate. Reaction R01325 (acnA_1, acnB), as in step 2 of module M00009.
3) cis-Aconitate => Isocitrate. Reaction R01900 (acnA_1, acnB), as in step 2 of module M00009.
4) Isocitrate => Glyoxylate. Isocitrate <=> Succinate + Glyoxylate (R00479, EC 4.1.3.1). Catalysed by isocitrate/methylisocitrate lyase: ABBFA_02579.
5) Acetyl-CoA + Glyoxylate <=> (S)-Malate. (S)-Malate + CoA <=> Acetyl-CoA + H2O + Glyoxylate (R00472, EC 2.3.3.9). Catalysed by malate synthase: glcB (ABBFA_01872).
6) (S)-Malate <=> Oxaloacetate. Reaction R00342 (mdh_1), as in step 10 of module M00009.

## Serine biosynthesis, glycerate-3P => serine (module M00020, complete in this genome)
1) 3-Phospho-D-glycerate => 3-Phosphonooxypyruvate. 3-Phospho-D-glycerate + NAD+ <=> 3-Phosphonooxypyruvate + NADH + H+ (R01513, EC 1.1.1.95). Catalysed by D-3-phosphoglycerate dehydrogenase / 2-oxoglutarate reductase: serA (ABBFA_00360).
2) 3-Phosphonooxypyruvate => O-Phospho-L-serine. O-Phospho-L-serine + 2-Oxoglutarate <=> 3-Phosphonooxypyruvate + L-Glutamate (R04173, EC 2.6.1.52). Catalysed by phosphoserine aminotransferase: serC (ABBFA_00854).
3) O-Phospho-L-serine => L-Serine. O-Phospho-L-serine + H2O <=> L-Serine + Orthophosphate (R00582, EC 3.1.3.3). Catalysed by phosphoserine phosphatase: serB (ABBFA_00093); phosphoserine / homoserine phosphotransferase: ABBFA_00693.

## Cysteine biosynthesis, serine => cysteine (module M00021, complete in this genome)
1) L-Serine => O-Acetyl-L-serine. L-Serine + Acetyl-CoA <=> O-Acetyl-L-serine + CoA (R00586, EC 2.3.1.30). Catalysed by serine O-acetyltransferase: cysE_1 (ABBFA_01999), cysE_2 (ABBFA_02051).
2) O-Acetyl-L-serine + Hydrogen sulfide => L-Cysteine. O-Acetyl-L-serine + Hydrogen sulfide <=> L-Cysteine + Acetate (R00897, EC 2.5.1.47). Catalysed by cysteine synthase: cysK (ABBFA_03314).

## Phosphate acetyltransferase-acetate kinase pathway, acetyl-CoA => acetate (module M00579, complete in this genome)
1) Acetyl-CoA <=> Acetyl phosphate. Acetyl-CoA + Orthophosphate <=> CoA + Acetyl phosphate (R00230, EC 2.3.1.8). Catalysed by phosphate acetyltransferase: pta (ABBFA_03026).
2) Acetyl phosphate <=> Acetate. ATP + Acetate <=> ADP + Acetyl phosphate (R00315, EC 2.7.2.1). Catalysed by acetate kinase: ackA (ABBFA_03025).

## Reductive pentose phosphate cycle (Calvin cycle) (module M00165, partly present)
1) CO2 + D-Ribulose 1,5-bisphosphate => 3-Phospho-D-glycerate. Reaction R00024. No gene is listed for this step.
2) 3-Phospho-D-glycerate <=> 3-Phospho-D-glyceroyl phosphate. ATP + 3-Phospho-D-glycerate <=> ADP + 3-Phospho-D-glyceroyl phosphate (R01512, EC 2.7.2.3). Catalysed by phosphoglycerate kinase: pgk (ABBFA_01909).
3) 3-Phospho-D-glyceroyl phosphate <=> D-Glyceraldehyde 3-phosphate. D-Glyceraldehyde 3-phosphate + Orthophosphate + NAD+ <=> 3-Phospho-D-glyceroyl phosphate + NADH + H+ (R01061, EC 1.2.1.12). Catalysed by glyceraldehyde 3-phosphate dehydrogenase (phosphorylating): gap (ABBFA_00935), epd (ABBFA_02370).
4) D-Glyceraldehyde 3-phosphate <=> Glycerone phosphate (R01015, EC 5.3.1.1). Catalysed by triosephosphate isomerase (TIM): tpiA (ABBFA_03178).
5) D-Glyceraldehyde 3-phosphate + Glycerone phosphate <=> D-Fructose 1,6-bisphosphate. D-Fructose 1,6-bisphosphate <=> Glycerone phosphate + D-Glyceraldehyde 3-phosphate (R01068, EC 4.1.2.13). Catalysed by fructose-bisphosphate aldolase, class II: fbaA (ABBFA_01907).
6) D-Fructose 1,6-bisphosphate => D-Fructose 6-phosphate. D-Fructose 1,6-bisphosphate + H2O <=> D-Fructose 6-phosphate + Orthophosphate (R00762, EC 3.1.3.11). Catalysed by fructose-1,6-bisphosphatase I: fbp_1 (ABBFA_00875).
7) D-Fructose 6-phosphate + D-Glyceraldehyde 3-phosphate <=> D-Erythrose 4-phosphate + D-Xylulose 5-phosphate. Reaction R01067 (tktA, dxs_2, tktB), as in step 1 of module M00007.
8) D-Erythrose 4-phosphate + Glycerone phosphate => Sedoheptulose 1,7-bisphosphate. Sedoheptulose 1,7-bisphosphate <=> Glycerone phosphate + D-Erythrose 4-phosphate (R01829, EC 4.1.2.13). Catalysed by fructose-bisphosphate aldolase, class II: fbaA.
9) From the product of step 7: D-Erythrose 4-phosphate + D-Fructose 6-phosphate <=> Sedoheptulose 7-phosphate + D-Glyceraldehyde 3-phosphate. Reaction R08575 (tal), as in step 2 of module M00007.
10) From the product of step 8: Sedoheptulose 1,7-bisphosphate => Sedoheptulose 7-phosphate. Reaction R01845. No gene is listed for this step.
11) Sedoheptulose 7-phosphate + D-Glyceraldehyde 3-phosphate <=> D-Ribose 5-phosphate + D-Xylulose 5-phosphate. Reaction R01641 (tktA, dxs_2, tktB), as in step 3 of module M00007.
12) D-Ribose 5-phosphate <=> D-Ribulose 5-phosphate. Reaction R01056 (rpiA), as in step 5 of module M00007.
13) From the product of step 11: D-Xylulose 5-phosphate <=> D-Ribulose 5-phosphate. Reaction R01529 (rpe), as in step 4 of module M00007.
14) D-Ribulose 5-phosphate => D-Ribulose 1,5-bisphosphate. Reaction R01523. No gene is listed for this step.

## Pentose phosphate pathway (Pentose phosphate cycle) (module M00004, partly present)
1) beta-D-Glucose 6-phosphate => D-Glucono-1,5-lactone 6-phosphate. Reaction R02736 or R10907. No gene is listed for this step.
2) D-Glucono-1,5-lactone 6-phosphate => 6-Phospho-D-gluconate. D-Glucono-1,5-lactone 6-phosphate + H2O <=> 6-Phospho-D-gluconate (R02035, EC 3.1.1.31). Catalysed by 6-phosphogluconolactonase: pgl (ABBFA_01403).
3) 6-Phospho-D-gluconate => D-Ribulose 5-phosphate. Reaction R01528 or R10221. No gene is listed for this step.
4) D-Ribulose 5-phosphate <=> D-Xylulose 5-phosphate. Reaction R01529 (rpe), as in step 4 of module M00007.
5) From the product of step 3: D-Ribulose 5-phosphate <=> D-Ribose 5-phosphate. Reaction R01056 (rpiA), as in step 5 of module M00007.
6) D-Ribose 5-phosphate + D-Xylulose 5-phosphate <=> Sedoheptulose 7-phosphate + D-Glyceraldehyde 3-phosphate. Reaction R01641 (tktA, dxs_2, tktB), as in step 3 of module M00007.
7) Sedoheptulose 7-phosphate + D-Glyceraldehyde 3-phosphate <=> D-Erythrose 4-phosphate + D-Fructose 6-phosphate. Reaction R08575 (tal), as in step 2 of module M00007.
8) D-Erythrose 4-phosphate + D-Xylulose 5-phosphate <=> D-Fructose 6-phosphate + D-Glyceraldehyde 3-phosphate. Reaction R01067 (tktA, dxs_2, tktB), as in step 1 of module M00007.
9) D-Fructose 6-phosphate <=> alpha-D-Glucose 6-phosphate. alpha-D-Glucose 6-phosphate <=> D-Fructose 6-phosphate (R13199, EC 5.3.1.9). Catalysed by glucose-6-phosphate isomerase: gpi (ABBFA_03415).
10) alpha-D-Glucose 6-phosphate <=> beta-D-Glucose 6-phosphate (R02739, EC 5.3.1.9). Catalysed by glucose-6-phosphate isomerase: gpi.

## Glycolysis (Embden-Meyerhof pathway), glucose => pyruvate (module M00001, partly present)
1) alpha-D-Glucose => alpha-D-Glucose 6-phosphate. Reaction R01786 or R02189 or R09085. No gene is listed for this step.
2) alpha-D-Glucose 6-phosphate <=> D-Fructose 6-phosphate. Reaction R13199 (gpi), as in step 9 of module M00004.
3) D-Fructose 6-phosphate => D-Fructose 1,6-bisphosphate. Reaction R00756 or R05805. No gene is listed for this step.
4) D-Fructose 1,6-bisphosphate <=> Glycerone phosphate + D-Glyceraldehyde 3-phosphate. Reaction R01068 (fbaA), as in step 5 of module M00165.
5) Glycerone phosphate <=> D-Glyceraldehyde 3-phosphate. Reaction R01015 (tpiA), as in step 4 of module M00165.
6) D-Glyceraldehyde 3-phosphate <=> 3-Phospho-D-glyceroyl phosphate. Reaction R01061 (gap, epd), as in step 3 of module M00165.
7) 3-Phospho-D-glyceroyl phosphate <=> 3-Phospho-D-glycerate. Reaction R01512 (pgk), as in step 2 of module M00165.
8) 3-Phospho-D-glycerate <=> 2-Phospho-D-glycerate. 2-Phospho-D-glycerate <=> 3-Phospho-D-glycerate (R01518, EC 5.4.2.12). Catalysed by 2,3-bisphosphoglycerate-independent phosphoglycerate mutase: gpmI (ABBFA_03273).
9) 2-Phospho-D-glycerate <=> Phosphoenolpyruvate. 2-Phospho-D-glycerate <=> Phosphoenolpyruvate + H2O (R00658, EC 4.2.1.11). Catalysed by enolase 1/2/3: eno (ABBFA_01539).
10) Phosphoenolpyruvate => Pyruvate. Reaction R00200. No gene is listed for this step.

## Entner-Doudoroff pathway, glucose-6P => glyceraldehyde-3P + pyruvate (module M00008, partly present)
1) beta-D-Glucose 6-phosphate => D-Glucono-1,5-lactone 6-phosphate. Reaction R02736. No gene is listed for this step.
2) D-Glucono-1,5-lactone 6-phosphate => 6-Phospho-D-gluconate. Reaction R02035 (pgl), as in step 2 of module M00004.
3) 6-Phospho-D-gluconate => 2-Dehydro-3-deoxy-6-phospho-D-gluconate. 6-Phospho-D-gluconate <=> 2-Dehydro-3-deoxy-6-phospho-D-gluconate + H2O (R02036, EC 4.2.1.12). Catalysed by phosphogluconate dehydratase: edd (ABBFA_03024).
4) 2-Dehydro-3-deoxy-6-phospho-D-gluconate <=> D-Glyceraldehyde 3-phosphate + Pyruvate (R05605, EC 4.1.2.14). Catalysed by 2-dehydro-3-deoxyphosphogluconate aldolase / (4S)-4-hydroxy-2-oxoglutarate aldolase: eda (ABBFA_03023).

## C4-dicarboxylic acid cycle, NADP - malic enzyme type (module M00172, partly present)
1) Phosphoenolpyruvate => Oxaloacetate. Orthophosphate + Oxaloacetate <=> H2O + Phosphoenolpyruvate + CO2 (R00345, EC 4.1.1.31). Catalysed by phosphoenolpyruvate carboxylase: ppc (ABBFA_00028).
2) Oxaloacetate <=> (S)-Malate. Reaction R00343. No gene is listed for this step.
3) (S)-Malate <=> Pyruvate + CO2. (S)-Malate + NADP+ <=> Pyruvate + CO2 + NADPH + H+ (R00216, EC 1.1.1.40). Catalysed by malate dehydrogenase (oxaloacetate-decarboxylating)(NADP+): maeB (ABBFA_01087).
4) Pyruvate => Phosphoenolpyruvate. Reaction R00206. No gene is listed for this step.

## Further reactions
Acetyl-CoA => Malonyl-CoA. ATP + Acetyl-CoA + HCO3- <=> ADP + Orthophosphate + Malonyl-CoA (R00742, EC 6.4.1.2). Catalysed by acetyl-CoA carboxylase, biotin carboxylase subunit: accC_1 (ABBFA_01414); acetyl-CoA carboxylase carboxyl transferase subunit alpha: accA (ABBFA_02928); acetyl-CoA carboxylase carboxyl transferase subunit beta: accD (ABBFA_00596); acetyl-CoA carboxylase biotin carboxyl carrier protein: accB (ABBFA_01415); acetyl-CoA/propionyl-CoA/long-chain acyl-CoA carboxylase, biotin carboxylase, biotin carboxyl carrier protein: accC_2 (ABBFA_02231).
3-Hydroxypropionyl-CoA => Propenoyl-CoA. 3-Hydroxypropionyl-CoA <=> Propenoyl-CoA + H2O (R03045, EC 4.2.1.17). Catalysed by 3-hydroxyacyl-CoA dehydrogenase / enoyl-CoA hydratase / 3-hydroxybutyryl-CoA epimerase: fadJ (ABBFA_00610); 3-hydroxyacyl-CoA dehydrogenase / enoyl-CoA hydratase / 3-hydroxybutyryl-CoA epimerase / enoyl-CoA isomerase: fadB (ABBFA_03202).
Propanoyl-CoA => (S)-Methylmalonyl-CoA. ATP + Propanoyl-CoA + HCO3- <=> ADP + Orthophosphate + (S)-Methylmalonyl-CoA (R01859, EC 6.4.1.3). Catalysed by acetyl-CoA/propionyl-CoA/long-chain acyl-CoA carboxylase, biotin carboxylase, biotin carboxyl carrier protein: accC_2.
Crotonoyl-CoA <=> (S)-3-Hydroxybutanoyl-CoA. (S)-3-Hydroxybutanoyl-CoA <=> Crotonoyl-CoA + H2O (R03026, EC 4.2.1.17). Catalysed by 3-hydroxyacyl-CoA dehydrogenase / enoyl-CoA hydratase / 3-hydroxybutyryl-CoA epimerase: fadJ; 3-hydroxyacyl-CoA dehydrogenase / enoyl-CoA hydratase / 3-hydroxybutyryl-CoA epimerase / enoyl-CoA isomerase: fadB.
(S)-3-Hydroxybutanoyl-CoA <=> Acetoacetyl-CoA. (S)-3-Hydroxybutanoyl-CoA + NAD+ <=> Acetoacetyl-CoA + NADH + H+ (R01975, EC 1.1.1.35). Catalysed by 3-hydroxyacyl-CoA dehydrogenase / enoyl-CoA hydratase / 3-hydroxybutyryl-CoA epimerase: fadJ; 3-hydroxyacyl-CoA dehydrogenase / enoyl-CoA hydratase / 3-hydroxybutyryl-CoA epimerase / enoyl-CoA isomerase: fadB.
Acetoacetyl-CoA <=> Acetyl-CoA. 2 Acetyl-CoA <=> CoA + Acetoacetyl-CoA (R00238, EC 2.3.1.9). Catalysed by acetyl-CoA C-acetyltransferase: fadA_1 (ABBFA_00611), thlA_1 (ABBFA_00620), fadI (ABBFA_01392), thlA_2 (ABBFA_01739).
Pyruvate => Phosphoenolpyruvate. ATP + Pyruvate + H2O <=> AMP + Phosphoenolpyruvate + Orthophosphate (R00199, EC 2.7.9.2). Catalysed by pyruvate, water dikinase: ppsA (ABBFA_01281).
Hydrogen peroxide => Oxygen. 2 Hydrogen peroxide <=> Oxygen + 2 H2O (R00009, EC 1.11.1.6). Catalysed by catalase: katE (ABBFA_02072), srpA (ABBFA_02139).
Glycine => L-Serine. 5,10-Methylenetetrahydrofolate + Glycine + H2O <=> Tetrahydrofolate + L-Serine (R00945, EC 2.1.2.1). Catalysed by glycine hydroxymethyltransferase: glyA2 (ABBFA_01120).
Glycine => Ammonia. Glycine + Tetrahydrofolate + NAD+ <=> 5,10-Methylenetetrahydrofolate + Ammonia + CO2 + NADH + H+ (R01221, EC 1.4.1.27). Catalysed by dihydrolipoyl dehydrogenase: pdhD, lpdG, ABBFA_01768; glycine cleavage system H protein: gcvH (ABBFA_01921).
(S)-Malate <=> Pyruvate. (S)-Malate + NAD+ <=> Pyruvate + CO2 + NADH + H+ (R00214, EC 1.1.1.38). Catalysed by malate dehydrogenase (oxaloacetate-decarboxylating): maeA (ABBFA_03348).
Acetate => Acetyl-CoA. ATP + Acetate + CoA <=> AMP + Diphosphate + Acetyl-CoA (R00235, EC 6.2.1.1). Catalysed by acetyl-CoA synthetase: acsA_1 (ABBFA_00171), acsA_2 (ABBFA_01300), acsA_3 (ABBFA_03383).
10-Formyltetrahydrofolate => 5,10-Methenyltetrahydrofolate. 5,10-Methenyltetrahydrofolate + H2O <=> 10-Formyltetrahydrofolate + H+ (R01655, EC 3.5.4.9). Catalysed by methylenetetrahydrofolate dehydrogenase (NADP+) / methenyltetrahydrofolate cyclohydrolase: folD (ABBFA_00793).
5,10-Methenyltetrahydrofolate => 5,10-Methylenetetrahydrofolate. 5,10-Methylenetetrahydrofolate + NADP+ <=> 5,10-Methenyltetrahydrofolate + NADPH (R01220, EC 1.5.1.5). Catalysed by methylenetetrahydrofolate dehydrogenase (NADP+) / methenyltetrahydrofolate cyclohydrolase: folD.
5,10-Methylenetetrahydrofolate => 5-Methyltetrahydrofolate. 5-Methyltetrahydrofolate + NAD+ <=> 5,10-Methylenetetrahydrofolate + NADH + H+ (R07168, EC 1.5.1.54). Catalysed by methylenetetrahydrofolate reductase (NADH): metF (ABBFA_01090), ABBFA_01655.
Propanoyl-CoA => Propenoyl-CoA. Electron-transferring flavoprotein + Propanoyl-CoA <=> Reduced electron-transferring flavoprotein + Propenoyl-CoA (R04432, EC 1.3.8.1). Catalysed by butyryl-CoA dehydrogenase: mmgC_14 (ABBFA_03382).
3-Oxopropanoate => Acetyl-CoA. 3-Oxopropanoate + CoA + NAD+ <=> Acetyl-CoA + CO2 + NADH + H+ (R00705, EC 1.2.1.18, 1.2.1.27). Catalysed by malonate-semialdehyde dehydrogenase (acetylating) / methylmalonate-semialdehyde dehydrogenase: mmsA_1 (ABBFA_01191), mmsA_2 (ABBFA_03385).
3-Oxopropanoate => Acetyl-CoA. 3-Oxopropanoate + CoA + NADP+ <=> Acetyl-CoA + CO2 + NADPH + H+ (R00706, EC 1.2.1.18). Catalysed by malonate-semialdehyde dehydrogenase (acetylating) / methylmalonate-semialdehyde dehydrogenase: mmsA_1, mmsA_2.
Dihydrolipoylprotein => Lipoylprotein. Dihydrolipoylprotein + NAD+ <=> Lipoylprotein + NADH + H+ (R03815, EC 1.8.1.4). Catalysed by dihydrolipoyl dehydrogenase: pdhD, lpdG, ABBFA_01768.
D-Ribose 5-phosphate <=> 5-Phospho-alpha-D-ribose 1-diphosphate. ATP + D-Ribose 5-phosphate <=> AMP + 5-Phospho-alpha-D-ribose 1-diphosphate (R01049, EC 2.7.6.1). Catalysed by ribose-phosphate pyrophosphokinase: prs2 (ABBFA_01652), prs (ABBFA_02759).
2-Oxoglutarate <=> L-Glutamate. L-Glutamate + NADP+ + H2O <=> 2-Oxoglutarate + Ammonia + NADPH + H+ (R00248, EC 1.4.1.3). Catalysed by glutamate dehydrogenase (NAD(P)+): gdhA_1 (ABBFA_00377).
Pyruvate => Acetyl-CoA. Pyruvate + CoA + NAD+ <=> Acetyl-CoA + CO2 + NADH + H+ (R00209, EC 1.2.1.104). Catalysed by pyruvate dehydrogenase E1 component: aceE (ABBFA_00151); dihydrolipoyl dehydrogenase: pdhD, lpdG, ABBFA_01768; pyruvate dehydrogenase E2 component (dihydrolipoyllysine-residue acetyltransferase): ABBFA_00152, pdhC (ABBFA_01769).
Butanoyl-CoA => Crotonoyl-CoA. Butanoyl-CoA + FAD <=> FADH2 + Crotonoyl-CoA (R01175, EC 1.3.8.1). Catalysed by butyryl-CoA dehydrogenase: mmgC_14.
(S)-3-Hydroxybutanoyl-CoA <=> Acetoacetyl-CoA. (S)-3-Hydroxybutanoyl-CoA + NADP+ <=> Acetoacetyl-CoA + NADPH + H+ (R01976, EC 1.1.1.157). Catalysed by 3-hydroxybutyryl-CoA dehydrogenase: paaH_1 (ABBFA_02106), paaH_2 (ABBFA_02161).
D-Glyceraldehyde 3-phosphate => 3-Phospho-D-glycerate. D-Glyceraldehyde 3-phosphate + NADP+ + H2O <=> 3-Phospho-D-glycerate + NADPH + H+ (R01058, EC 1.2.1.9). Catalysed by glyceraldehyde-3-phosphate dehydrogenase (NADP+): gapN (ABBFA_03020).
2-Oxoglutarate => Succinyl-CoA. 2-Oxoglutarate + CoA + NAD+ <=> Succinyl-CoA + CO2 + NADH + H+ (R08549, EC 1.2.1.105). Catalysed by 2-oxoglutarate dehydrogenase E1 component: sucA; dihydrolipoyl dehydrogenase: pdhD, lpdG, ABBFA_01768; 2-oxoglutarate dehydrogenase E2 component (dihydrolipoamide succinyltransferase): sucB.
alpha-D-Glucose 6-phosphate <=> beta-D-Fructose 6-phosphate (R02740, EC 5.3.1.9). Catalysed by glucose-6-phosphate isomerase: gpi.
L-Serine => Ammonia + Pyruvate. L-Serine <=> Pyruvate + Ammonia (R00220, EC 4.3.1.17, 4.3.1.19). Catalysed by L-serine dehydratase: sdaA (ABBFA_02170); threonine dehydratase: tdcB_1 (ABBFA_00676), ilvA (ABBFA_01519).
D-Gluconic acid => 6-Phospho-D-gluconate. ATP + D-Gluconic acid <=> ADP + 6-Phospho-D-gluconate (R01737, EC 2.7.1.12). Catalysed by gluconokinase: gntK (ABBFA_03021).
Formaldehyde => Formate. S-Formylglutathione + H2O <=> Formate + Glutathione (R00527, EC 3.1.2.12). Catalysed by S-formylglutathione hydrolase: fghA (ABBFA_02890).
Formaldehyde => Formate. S-(Hydroxymethyl)glutathione + NAD+ <=> S-Formylglutathione + NADH + H+ (R06983, EC 1.1.1.284). Catalysed by S-(hydroxymethyl)glutathione dehydrogenase / alcohol dehydrogenase: frmA (ABBFA_01698).

## Modules complete in this genome
Serine biosynthesis, glycerate-3P => serine (M00020)
Cysteine biosynthesis, serine => cysteine (M00021)
Citrate cycle, first carbon oxidation, oxaloacetate => 2-oxoglutarate (M00010)
Citrate cycle, second carbon oxidation, 2-oxoglutarate => oxaloacetate (M00011)
Glyoxylate cycle (M00012)
PRPP biosynthesis, ribose-5P => PRPP (M00005)
Pentose phosphate pathway, non-oxidative phase, fructose-6P => ribose-5P (M00007)
Citrate cycle (TCA cycle, Krebs cycle) (M00009)
Phosphate acetyltransferase-acetate kinase pathway, acetyl-CoA => acetate (M00579)
CAM (Crassulacean acid metabolism), dark (M00168)
Pyruvate oxidation, pyruvate => acetyl-CoA (M00307)
Methylcitrate cycle (M00982)
